Protein processing in endoplasmic reticulum - Picosynechococcus sp. PCC 73109
KEGG pathway syv04141
Organism: Picosynechococcus sp. PCC 73109 (Prokaryotes > Bacteria > Cyanobacteriota > Picosynechococcus)
The steps and any description are KEGG's general ones. This genome's genes are matched to them by orthology.
Only part of this genome's gene assignments is listed here.
Class: Genetic Information Processing > Folding, sorting and degradation

Genes
- AWQ23_09570: molecular chaperone HtpG [K04079]
- AWQ23_03430: heat-shock protein Hsp20 [K13993]
